GCA_025147485.1 (dienerlab/2026_strain_course): D-xylose degradation I
Organism: an organism or community that the file does not name
7 reactions and 2 genes.

reaction | equation | compartment | EC | gene rule | PMID
D-glucose aldose-ketose-isomerase | D-Glucose <=> D-Fructose | cytosol | 5.3.1.5 | CP102263_1_2938 | -
D-glucose aldose-ketose-isomerase | beta-D-Glucose <=> D-Fructose | cytosol | 5.3.1.5 | CP102263_1_2938 | -
alpha-D-Glucose aldose-ketose-isomerase | ALPHA-D-GLUCOSE <=> D-Fructose | cytosol | 5.3.1.5 | CP102263_1_2938 | -
D-xylose aldose-ketose-isomerase | Xylose <=> D-Lyxulose | cytosol | 5.3.1.5 | CP102263_1_2938 | -
ATP:D-xylulose 5-phosphotransferase | ATP + D-Lyxulose => H+ + ADP + D-Xylulose5-phosphate | cytosol | 2.7.1.17 | CP102263_1_2937 | -
D-xylose aldose-ketose-isomerase | alpha-D-Xylose <=> D-Lyxulose | cytosol | 5.3.1.5 | CP102263_1_2938 | -
D-xylose aldose-ketose-isomerase | beta-D-Xylose <=> D-Lyxulose | cytosol | 5.3.1.5 | CP102263_1_2938 | -